One subsystem of iCEL1314 (Mouse-GEM), a genome-scale metabolic model of an organism that the file does not name: 8 reactions and 3 genes.

- ATP + Pyridoxamine => H+ + ADP + Pyridoxamine 5'-phosphate in the cytosol. RC02493 (EC 2.7.1.35), encoded by pdxk-1.
- H2O + O2 + Pyridoxamine 5'-phosphate => Hydrogen peroxide + Ammonium + Pyridoxal 5'-phosphate in the cytosol. RC00277 (EC 1.4.3.5), encoded by F57B9.1.
- Pyridoxal 5'-phosphate => in the cytosol. DMN0001, encoded by NA.
- ATP + Pyridoxine => H+ + ADP + Pyridoxine 5'-phosphate in the cytosol. RC01909 (EC 2.7.1.35), encoded by pdxk-1.
- O2 + Pyridoxine 5'-phosphate => Hydrogen peroxide + Pyridoxal 5'-phosphate in the cytosol. RC00278 (EC 1.4.3.5), encoded by F57B9.1.
- H2O + O2 + Pyridoxamine => Hydrogen peroxide + Ammonium + Pyridoxal in the cytosol. RC01710 (EC 1.4.3.5), encoded by F57B9.1.
- ATP + Pyridoxal => H+ + ADP + Pyridoxal 5'-phosphate in the cytosol. RC00174 (EC 2.7.1.35), encoded by pdxk-1.
- O2 + Pyridoxine => Hydrogen peroxide + Pyridoxal in the cytosol. RC01711 (EC 1.4.3.5), encoded by F57B9.1.

Genes: pdxk-1, F57B9.1, NA

Subsystem: Vitamin B6 metabolism